TCA cycle;Carbon fixation;CO2 fixation in Chlamydomonas reinhardtii
Subsystem of Chang2011_MetabolicNetworkReconstruction_ChlamydomonasReinhardtii (WiFuchs/cvmax), a genome-scale metabolic model of Chlamydomonas reinhardtii. It holds 4 reactions and 5 genes.

- H+ + NADH + Oxaloacetate ⇌ L-Malate + NAD+ in the flagellum. malate dehydrogenase, flagellar (EC 1.1.1.299, 1.1.1.37), encoded by CRv4_Au5.s12.g2758.t1.
- H+ + NADH + Oxaloacetate ⇌ L-Malate + NAD+ in the chloroplast. malate dehydrogenase, chloroplast (EC 1.1.1.299, 1.1.1.37), encoded by CRv4_Au5.s3.g11041.t1 or CRv4_Au5.s9.g15688.t1.
- H+ + NADH + Oxaloacetate ⇌ L-Malate + NAD+ in the mitochondria. malate dehydrogenase, mitochondrial (EC 1.1.1.299, 1.1.1.37), encoded by CRv4_Au5.s2.g9718.t1.
- H+ + NADH + Oxaloacetate ⇌ L-Malate + NAD+ in the glyoxysome. malate dehydrogenase (NAD), encoded by CRv4_Au5.s10.g117.t1.